Pathway: Metabolic pathways - Anaplasma marginale Gypsy Plains (part 3 of 3)
KEGG pathway amp01100
Organism: Anaplasma marginale Gypsy Plains (Prokaryotes > Bacteria > Alphaproteobacteria > Anaplasma)
The steps and any description are KEGG's general ones. This genome's genes are matched to them by orthology.

Further reactions
  3-Amino-2-oxopropyl phosphate <=> Pyridoxine phosphate. 3-Amino-2-oxopropyl phosphate + 1-Deoxy-D-xylulose 5-phosphate <=> Pyridoxine phosphate + Orthophosphate + 2 H2O (R05838, EC 2.6.99.2). Catalysed by pyridoxine 5-phosphate synthase: U128_01660.
  Pyridoxine phosphate <=> Pyridoxal phosphate. Pyridoxine phosphate + Oxygen <=> Hydrogen peroxide + Pyridoxal phosphate (R00278, EC 1.4.3.5). Catalysed by pyridoxamine 5'-phosphate oxidase: U128_01040.
  IMP <=> Inosine. IMP + H2O <=> Inosine + Orthophosphate (R01126, EC 3.1.3.5). Catalysed by 5'/3'-nucleotidase: U128_01730.
  AMP <=> Adenosine. AMP + H2O <=> Adenosine + Orthophosphate (R00183, EC 3.1.3.5). Catalysed by 5'/3'-nucleotidase: U128_01730.
  UDP-N-acetyl-alpha-D-glucosamine <=> UDP-N-acetyl-3-(1-carboxyvinyl)-D-glucosamine. Phosphoenolpyruvate + UDP-N-acetyl-alpha-D-glucosamine <=> UDP-N-acetyl-3-(1-carboxyvinyl)-D-glucosamine + Orthophosphate (R00660, EC 2.5.1.7). Catalysed by UDP-N-acetylglucosamine 1-carboxyvinyltransferase: U128_00520.
  (2R)-3-Sulfolactate <=> 3-Sulfopyruvate. (2R)-3-Sulfolactate + NAD+ <=> 3-Sulfopyruvate + NADH + H+ (R07136, EC 1.1.1.37). Catalysed by malate dehydrogenase: U128_02185.
  (R)-Pantoate + beta-Alanine <=> Pantothenate. ATP + (R)-Pantoate + beta-Alanine <=> AMP + Diphosphate + Pantothenate (R02473, EC 6.3.2.1). Catalysed by pantoate--beta-alanine ligase: U128_04240.
  8-Amino-7-(carboxyamino)nonanoate <=> Dethiobiotin. 8-Amino-7-(carboxyamino)nonanoate + ATP <=> Dethiobiotin + ADP + Orthophosphate (R12934, EC 6.3.3.3). Catalysed by dethiobiotin synthetase: U128_04410.
  1D-myo-Inositol 3-phosphate <=> myo-Inositol. 1D-myo-Inositol 3-phosphate + H2O <=> myo-Inositol + Orthophosphate (R01187, EC 3.1.3.25). Catalysed by myo-inositol-1(or 4)-monophosphatase: U128_01800.
  Dihydrolipoylprotein <=> Lipoylprotein. Dihydrolipoylprotein + NAD+ <=> Lipoylprotein + NADH + H+ (R03815, EC 1.8.1.4). Catalysed by dihydrolipoyl dehydrogenase: U128_00785, U128_03080.
  1-Acyl-sn-glycerol 3-phosphate <=> Phosphatidate. Phosphatidate + CoA <=> 1-Acyl-sn-glycerol 3-phosphate + Acyl-CoA (R02241, EC 2.3.1.51). Catalysed by 1-acyl-sn-glycerol-3-phosphate acyltransferase: U128_04825.
  GMP <=> Guanosine. GMP + H2O <=> Guanosine + Orthophosphate (R01227, EC 3.1.3.5). Catalysed by 5'/3'-nucleotidase: U128_01730.
  Ubiquinone + NADH + H+ => Ubiquinol + NAD+. Ubiquinone + NADH + H+ + 4 H+ <=> Ubiquinol + NAD+ + 4 H+ (R11945, EC 7.1.1.2). Catalysed by NADH-quinone oxidoreductase subunit A: U128_01745; NADH-quinone oxidoreductase subunit B: U128_01740; NADH-quinone oxidoreductase subunit C: U128_01735; NADH-quinone oxidoreductase subunit D: U128_02400; NADH-quinone oxidoreductase subunit E: U128_02405; NADH-quinone oxidoreductase subunit F: U128_02900; NADH-quinone oxidoreductase subunit G: U128_02465; NADH-quinone oxidoreductase subunit H: U128_02460; NADH-quinone oxidoreductase subunit I: U128_02730; NADH-quinone oxidoreductase subunit J: U128_02895; NADH-quinone oxidoreductase subunit K: U128_02890; NADH-quinone oxidoreductase subunit L: U128_02885; NADH-quinone oxidoreductase subunit M: U128_02880; NADH-quinone oxidoreductase subunit N: U128_02875.
  D-Ribose 5-phosphate <=> 5-Phospho-alpha-D-ribose 1-diphosphate. ATP + D-Ribose 5-phosphate <=> AMP + 5-Phospho-alpha-D-ribose 1-diphosphate (R01049, EC 2.7.6.1). Catalysed by ribose-phosphate pyrophosphokinase: U128_04045.
  2-Oxoadipate <=> Glutaryl-CoA. 2-Oxoadipate + CoA + NAD+ <=> Glutaryl-CoA + CO2 + NADH + H+ (R01933, EC 1.2.1.-). Catalysed by dihydrolipoyl dehydrogenase: U128_00785, U128_03080; 2-oxoglutarate dehydrogenase E2 component (dihydrolipoamide succinyltransferase): U128_04230.
  Malonyl-[acyl-carrier protein] + Hexadecanoyl-[acp] <=> 3-Oxostearoyl-[acp]. Hexadecanoyl-[acp] + Malonyl-[acyl-carrier protein] <=> 3-Oxostearoyl-[acp] + Acyl-carrier protein + CO2 (R07762, EC 2.3.1.179). Catalysed by 3-oxoacyl-[acyl-carrier-protein] synthase II: U128_01290.
  3-Oxostearoyl-[acp] <=> (3R)-3-Hydroxyoctadecanoyl-[acyl-carrier protein]. 3-Oxostearoyl-[acp] + NADPH + H+ <=> (3R)-3-Hydroxyoctadecanoyl-[acyl-carrier protein] + NADP+ (R07763, EC 1.1.1.100). Catalysed by 3-oxoacyl-[acyl-carrier protein] reductase: U128_02255.
  (3R)-3-Hydroxyoctadecanoyl-[acyl-carrier protein] <=> (2E)-Octadecenoyl-[acp]. (3R)-3-Hydroxyoctadecanoyl-[acyl-carrier protein] <=> (2E)-Octadecenoyl-[acp] + H2O (R07764, EC 2.3.1.-, 4.2.1.-). Catalysed by 3-hydroxyacyl-[acyl-carrier-protein] dehydratase: U128_04280.
  (2E)-Octadecenoyl-[acp] <=> Octadecanoyl-[acyl-carrier protein]. (2E)-Octadecenoyl-[acp] + NADH + H+ <=> Octadecanoyl-[acyl-carrier protein] + NAD+ (R07765, EC 1.3.1.9). Catalysed by enoyl-[acyl-carrier protein] reductase I: U128_01635; enoyl-[acyl-carrier protein] reductase II: U128_00865.
  CoA <=> Acyl-carrier protein. CoA + Apo-[acyl-carrier protein] <=> Adenosine 3',5'-bisphosphate + Acyl-carrier protein (R01625, EC 2.7.8.7). Catalysed by holo-[acyl-carrier protein] synthase: acpS (U128_01925).
  Acetyl-CoA <=> Malonyl-CoA. Malonyl-CoA <=> Acetyl-CoA + CO2 (R00233, EC 4.1.1.9). Catalysed by malonyl-CoA decarboxylase: U128_01620.
  L-Glutamate <=> L-Glutamine. L-Glutamine + H2O <=> L-Glutamate + Ammonia (R00256, EC 3.5.1.2, 6.3.5.5). Catalysed by carbamoyl-phosphate synthase large subunit: U128_03695; carbamoyl-phosphate synthase small subunit: U128_03105; phosphoribosylformylglycinamidine synthase subunit PurQ / glutaminase: U128_03810.
  L-Glutamate <=> (S)-1-Pyrroline-5-carboxylate. (S)-1-Pyrroline-5-carboxylate + NAD+ + 2 H2O <=> L-Glutamate + NADH + H+ (R00707, EC 1.2.1.88). Catalysed by RHH-type transcriptional regulator, proline utilization regulon repressor / proline dehydrogenase / delta 1-pyrroline-5-carboxylate dehydrogenase: U128_02250.
  2-Oxoglutarate <=> L-Glutamate. L-Glutamate + NAD+ + H2O <=> 2-Oxoglutarate + Ammonia + NADH + H+ (R00243, EC 1.4.1.2). Catalysed by glutamate dehydrogenase: U128_01820.
  L-erythro-4-Hydroxyglutamate <=> L-1-Pyrroline-3-hydroxy-5-carboxylate. L-1-Pyrroline-3-hydroxy-5-carboxylate + NAD+ + 2 H2O <=> L-erythro-4-Hydroxyglutamate + NADH + H+ (R04444, EC 1.2.1.88). Catalysed by RHH-type transcriptional regulator, proline utilization regulon repressor / proline dehydrogenase / delta 1-pyrroline-5-carboxylate dehydrogenase: U128_02250.
  L-erythro-4-Hydroxyglutamate <=> L-1-Pyrroline-3-hydroxy-5-carboxylate. L-1-Pyrroline-3-hydroxy-5-carboxylate + NADP+ + 2 H2O <=> L-erythro-4-Hydroxyglutamate + NADPH + H+ (R04445, EC 1.2.1.88). Catalysed by RHH-type transcriptional regulator, proline utilization regulon repressor / proline dehydrogenase / delta 1-pyrroline-5-carboxylate dehydrogenase: U128_02250.
  L-erythro-4-Hydroxyglutamate <=> L-4-Hydroxyglutamate semialdehyde. L-erythro-4-Hydroxyglutamate + NADH + H+ <=> L-4-Hydroxyglutamate semialdehyde + NAD+ + H2O (R05051, EC 1.2.1.88). Catalysed by RHH-type transcriptional regulator, proline utilization regulon repressor / proline dehydrogenase / delta 1-pyrroline-5-carboxylate dehydrogenase: U128_02250.
  alpha-D-Ribose 1,2-cyclic phosphate 5-phosphate <=> D-Ribose 1,5-bisphosphate. alpha-D-Ribose 1,2-cyclic phosphate 5-phosphate + H2O <=> D-Ribose 1,5-bisphosphate (R10205, EC 3.1.4.55). Catalysed by phosphoribosyl 1,2-cyclic phosphate phosphodiesterase: U128_00810.
  Pyruvate <=> Acetyl-CoA. Pyruvate + CoA + NAD+ <=> Acetyl-CoA + CO2 + NADH + H+ (R00209, EC 1.2.1.104). Catalysed by pyruvate dehydrogenase E1 component subunit alpha: U128_00370; pyruvate dehydrogenase E1 component subunit beta: U128_05300; dihydrolipoyl dehydrogenase: U128_00785, U128_03080; pyruvate dehydrogenase E2 component (dihydrolipoyllysine-residue acetyltransferase): U128_04640.
  Pyruvate <=> L-Cysteine. L-Cysteine + H2O <=> Hydrogen sulfide + Pyruvate + Ammonia (R00782, EC 4.4.1.13). Catalysed by cysteine-S-conjugate beta-lyase: U128_01055.
  L-Cystine <=> Thiocysteine. L-Cystine + H2O <=> Pyruvate + Ammonia + Thiocysteine (R02408, EC 4.4.1.13). Catalysed by cysteine-S-conjugate beta-lyase: U128_01055.
  D-Alanine <=> D-Alanyl-D-alanine. ATP + 2 D-Alanine <=> ADP + Orthophosphate + D-Alanyl-D-alanine (R01150, EC 6.3.2.4). Catalysed by D-alanine-D-alanine ligase: U128_00745.
  L-Cysteine + [Enzyme]-cysteine <=> [Enzyme]-S-sulfanylcysteine. [Enzyme]-cysteine + L-Cysteine <=> [Enzyme]-S-sulfanylcysteine + L-Alanine (R07460, EC 2.8.1.7). Catalysed by cysteine desulfurase: U128_02520, U128_02525.
  2-Oxoglutarate <=> Succinyl-CoA. 2-Oxoglutarate + CoA + NAD+ <=> Succinyl-CoA + CO2 + NADH + H+ (R08549, EC 1.2.1.105). Catalysed by dihydrolipoyl dehydrogenase: U128_00785, U128_03080; 2-oxoglutarate dehydrogenase E2 component (dihydrolipoamide succinyltransferase): U128_04230.
  D-Glutamate <=> D-Glutamine. D-Glutamine + H2O <=> D-Glutamate + Ammonia (R01579, EC 3.5.1.2). Catalysed by phosphoribosylformylglycinamidine synthase subunit PurQ / glutaminase: U128_03810.
  Itaconate <=> Itaconyl-CoA. ATP + Itaconate + CoA <=> ADP + Orthophosphate + Itaconyl-CoA (R02404, EC 6.2.1.5). Catalysed by succinyl-CoA synthetase alpha subunit: U128_00835; succinyl-CoA synthetase beta subunit: sucC.
  Xanthosine 5'-phosphate <=> Xanthosine. Xanthosine 5'-phosphate + H2O <=> Xanthosine + Orthophosphate (R02719, EC 3.1.3.5). Catalysed by 5'/3'-nucleotidase: U128_01730.
  Deoxyguanosine <=> dGMP. dGMP + H2O <=> Deoxyguanosine + Orthophosphate (R01968, EC 3.1.3.5). Catalysed by 5'/3'-nucleotidase: U128_01730.
  Folinic acid <=> 5,10-Methenyltetrahydrofolate. ATP + Folinic acid + H+ <=> ADP + Orthophosphate + 5,10-Methenyltetrahydrofolate (R02301, EC 6.3.3.2). Catalysed by 5-formyltetrahydrofolate cyclo-ligase: U128_02355.
  Tetrahydrofolate <=> 10-Formyltetrahydrofolate. L-Methionyl-tRNA + 10-Formyltetrahydrofolate <=> Tetrahydrofolate + N-Formylmethionyl-tRNA (R03940, EC 2.1.2.9). Catalysed by methionyl-tRNA formyltransferase: U128_01195.
  dADP <=> dAMP. ATP + dAMP <=> ADP + dADP (R01547, EC 2.7.4.3). Catalysed by adenylate kinase: U128_03485.
  dAMP <=> Deoxyadenosine. dAMP + H2O <=> Deoxyadenosine + Orthophosphate (R02088, EC 3.1.3.5). Catalysed by 5'/3'-nucleotidase: U128_01730.
  Dimethylallyl diphosphate <=> tRNA containing 6-isopentenyladenosine. Dimethylallyl diphosphate + tRNA adenine <=> Diphosphate + tRNA containing 6-isopentenyladenosine (R01122, EC 2.5.1.75). Catalysed by tRNA dimethylallyltransferase: U128_02915.
  D-Fructose 1-phosphate <=> Glycerone phosphate. D-Fructose 1-phosphate <=> Glycerone phosphate + D-Glyceraldehyde (R02568, EC 4.1.2.13). Catalysed by fructose-bisphosphate aldolase, class I: U128_04645.
  CTP <=> CMP. CTP + H2O <=> CMP + Diphosphate (R00515, EC 3.6.1.-). Catalysed by nucleoside triphosphate pyrophosphatase: U128_03065.
  CMP <=> Cytidine. CMP + H2O <=> Cytidine + Orthophosphate (R00511, EC 3.1.3.5). Catalysed by 5'/3'-nucleotidase: U128_01730.
  CDP <=> CMP. ATP + CMP <=> ADP + CDP (R00512, EC 2.7.4.25). Catalysed by CMP/dCMP kinase: U128_03615.
  dCTP <=> dUTP. dCTP + H2O <=> dUTP + Ammonia (R02325, EC 3.5.4.13). Catalysed by dCTP deaminase: U128_00525.
  dUDP <=> dUMP. ATP + dUMP <=> ADP + dUDP (R02098, EC 2.7.4.9). Catalysed by dTMP kinase: U128_00410.
  L-Serine <=> 5,10-Methylenetetrahydromethanopterin. L-Serine + 5,6,7,8-Tetrahydromethanopterin <=> 5,10-Methylenetetrahydromethanopterin + Glycine + H2O (R09099, EC 2.1.2.1). Catalysed by glycine hydroxymethyltransferase: U128_00600.
  Heme <=> Heme O. Heme + H2O + trans,trans-Farnesyl diphosphate <=> Heme O + Diphosphate (R07411, EC 2.5.1.141). Catalysed by heme o synthase: U128_03955.
  Heme O <=> Heme A. Heme O + H2O + 2 Acceptor <=> Heme A + 2 Reduced acceptor (R07412, EC 1.17.99.9). Catalysed by heme a synthase: U128_00505.
  UMP <=> UTP. UTP + H2O <=> UMP + Diphosphate (R00662, EC 3.6.1.-). Catalysed by nucleoside triphosphate pyrophosphatase: U128_03065.
  UMP <=> Uridine. UMP + H2O <=> Uridine + Orthophosphate (R00963, EC 3.1.3.5). Catalysed by 5'/3'-nucleotidase: U128_01730.
  Thiamin diphosphate <=> Thiamin triphosphate. Thiamin diphosphate + ADP <=> Thiamin triphosphate + AMP (R11319, EC 2.7.4.3). Catalysed by adenylate kinase: U128_03485.
  Inositol 1-phosphate <=> myo-Inositol. Inositol 1-phosphate + H2O <=> myo-Inositol + Orthophosphate (R01185, EC 3.1.3.25). Catalysed by myo-inositol-1(or 4)-monophosphatase: U128_01800.
  2-Polyprenyl-6-methoxyphenol <=> 2-Polyprenyl-6-methoxy-1,4-benzoquinone. 2-Polyprenyl-6-methoxyphenol + Oxygen <=> 2-Polyprenyl-6-methoxy-1,4-benzoquinone + H2O (R08773, EC 1.14.13.-). Catalysed by 2-octaprenyl-6-methoxyphenol hydroxylase: U128_05040.
  2-Polyprenyl-6-methoxy-1,4-benzoquinone <=> 2-Polyprenyl-3-methyl-6-methoxy-1,4-benzoquinone. 2-Polyprenyl-6-methoxy-1,4-benzoquinone + S-Adenosyl-L-methionine <=> 2-Polyprenyl-3-methyl-6-methoxy-1,4-benzoquinone + S-Adenosyl-L-homocysteine (R08774). Catalysed by demethylmenaquinone methyltransferase / 2-methoxy-6-polyprenyl-1,4-benzoquinol methylase: U128_03925.
  2-Polyprenyl-3-methyl-6-methoxy-1,4-benzoquinone <=> 2-Polyprenyl-3-methyl-5-hydroxy-6-methoxy-1,4-benzoquinone. 2-Polyprenyl-3-methyl-6-methoxy-1,4-benzoquinone + Reduced acceptor + Oxygen <=> 2-Polyprenyl-3-methyl-5-hydroxy-6-methoxy-1,4-benzoquinone + Acceptor + H2O (R08775, EC 1.14.13.-). Catalysed by 3-demethoxyubiquinol 3-hydroxylase: U128_01345.
  meso-2,6-Diaminoheptanedioate <=> UDP-N-acetylmuramoyl-L-alanyl-gamma-D-glutamyl-meso-2,6-diaminopimelate. ATP + UDP-N-acetylmuramoyl-L-alanyl-D-glutamate + meso-2,6-Diaminoheptanedioate <=> ADP + Orthophosphate + UDP-N-acetylmuramoyl-L-alanyl-gamma-D-glutamyl-meso-2,6-diaminopimelate (R02788, EC 6.3.2.13). Catalysed by UDP-N-acetylmuramoyl-L-alanyl-D-glutamate--2,6-diaminopimelate ligase: U128_01045.
  UDP-N-acetylmuramoyl-L-alanyl-gamma-D-glutamyl-meso-2,6-diaminopimelate <=> UDP-N-acetylmuramoyl-L-alanyl-D-glutamyl-6-carboxy-L-lysyl-D-alanyl-D-alanine. ATP + UDP-N-acetylmuramoyl-L-alanyl-gamma-D-glutamyl-meso-2,6-diaminopimelate + D-Alanyl-D-alanine <=> ADP + Orthophosphate + UDP-N-acetylmuramoyl-L-alanyl-D-glutamyl-6-carboxy-L-lysyl-D-alanyl-D-alanine (R04617, EC 6.3.2.10). Catalysed by UDP-N-acetylmuramoyl-tripeptide--D-alanyl-D-alanine ligase: U128_03120.
  UDP-N-acetylmuramoyl-L-alanyl-D-glutamyl-6-carboxy-L-lysyl-D-alanyl-D-alanine <=> Undecaprenyl-diphospho-N-acetylmuramoyl-L-alanyl-D-glutamyl-meso-2,6-diaminopimeloyl-D-alanyl-D-alanine. UDP-N-acetylmuramoyl-L-alanyl-D-glutamyl-6-carboxy-L-lysyl-D-alanyl-D-alanine + di-trans,poly-cis-Undecaprenyl phosphate <=> UMP + Undecaprenyl-diphospho-N-acetylmuramoyl-L-alanyl-D-glutamyl-meso-2,6-diaminopimeloyl-D-alanyl-D-alanine (R05630, EC 2.7.8.13). Catalysed by phospho-N-acetylmuramoyl-pentapeptide-transferase: U128_04700.
  Undecaprenyl-diphospho-N-acetylmuramoyl-L-alanyl-D-glutamyl-meso-2,6-diaminopimeloyl-D-alanyl-D-alanine <=> Undecaprenyl-diphospho-N-acetylmuramoyl-(N-acetylglucosamine)-L-alanyl-D-glutamyl-meso-2,6-diaminopimeloyl-D-alanyl-D-alanine. Undecaprenyl-diphospho-N-acetylmuramoyl-L-alanyl-D-glutamyl-meso-2,6-diaminopimeloyl-D-alanyl-D-alanine + UDP-N-acetyl-alpha-D-glucosamine <=> Undecaprenyl-diphospho-N-acetylmuramoyl-(N-acetylglucosamine)-L-alanyl-D-glutamyl-meso-2,6-diaminopimeloyl-D-alanyl-D-alanine + UDP (R05032, EC 2.4.1.227). Catalysed by UDP-N-acetylglucosamine--N-acetylmuramyl-(pentapeptide) pyrophosphoryl-undecaprenol N-acetylglucosamine transferase: U128_01790.
  Nicotinate D-ribonucleotide <=> Nicotinate D-ribonucleoside. Nicotinate D-ribonucleotide + H2O <=> Nicotinate D-ribonucleoside + Orthophosphate (R03346, EC 3.1.3.5). Catalysed by 5'/3'-nucleotidase: U128_01730.
  NAD+ <=> NADP+. ATP + NAD+ <=> ADP + NADP+ (R00104, EC 2.7.1.23). Catalysed by NAD+ kinase: U128_00395.
  dGDP <=> dGMP. ATP + dGMP <=> ADP + dGDP (R02090, EC 2.7.4.8). Catalysed by guanylate kinase: U128_00650.
  dCDP <=> dCMP. ATP + dCMP <=> ADP + dCDP (R01665, EC 2.7.4.25). Catalysed by CMP/dCMP kinase: U128_03615.
  Pyridoxal phosphate <=> Pyridoxamine phosphate. Pyridoxamine phosphate + H2O + Oxygen <=> Pyridoxal phosphate + Ammonia + Hydrogen peroxide (R00277, EC 1.4.3.5). Catalysed by pyridoxamine 5'-phosphate oxidase: U128_01040.
  dTTP <=> dTMP. dTTP + H2O <=> dTMP + Diphosphate (R11323, EC 3.6.1.-). Catalysed by nucleoside triphosphate pyrophosphatase: U128_03065.
  Thymidine <=> dTMP. dTMP + H2O <=> Thymidine + Orthophosphate (R01569, EC 3.1.3.5). Catalysed by 5'/3'-nucleotidase: U128_01730.
  7,8-Diaminononanoate <=> 8-Amino-7-(carboxyamino)nonanoate. 7,8-Diaminononanoate + CO2 <=> 8-Amino-7-(carboxyamino)nonanoate (R12933, EC 6.3.3.3). Catalysed by dethiobiotin synthetase: U128_04410.
  Biotin <=> Biotinyl-5'-AMP. ATP + Biotin <=> Diphosphate + Biotinyl-5'-AMP (R01074, EC 6.3.4.15). Catalysed by BirA family transcriptional regulator, biotin operon repressor / biotin---[acetyl-CoA-carboxylase] ligase: U128_01480.
  Biotinyl-5'-AMP <=> Holo-[carboxylase]. Biotinyl-5'-AMP + Apo-[carboxylase] <=> AMP + Holo-[carboxylase] (R05145, EC 6.3.4.15). Catalysed by BirA family transcriptional regulator, biotin operon repressor / biotin---[acetyl-CoA-carboxylase] ligase: U128_01480.
  7,8-Dihydrobiopterin <=> Biopterin. 7,8-Dihydrobiopterin + NADP+ <=> Biopterin + NADPH + H+ (R12644, EC 1.5.1.33). Catalysed by pteridine reductase: U128_00205.
  Tetrahydrobiopterin <=> Biopterin. Tetrahydrobiopterin + 2 NADP+ <=> Biopterin + 2 NADPH + 2 H+ (R01812, EC 1.5.1.33). Catalysed by pteridine reductase: U128_00205.
  Tetrahydrobiopterin <=> 7,8-Dihydrobiopterin. Tetrahydrobiopterin + NADP+ <=> 7,8-Dihydrobiopterin + NADPH + H+ (R11765, EC 1.5.1.33). Catalysed by pteridine reductase: U128_00205.
  Reduced FMN <=> Prenylated FMNH2. Dimethylallyl phosphate + Reduced FMN <=> Prenylated FMNH2 + Orthophosphate (R11225, EC 2.5.1.129). Catalysed by flavin prenyltransferase: U128_02480.
  myo-Inositol 4-phosphate <=> myo-Inositol. myo-Inositol 4-phosphate + H2O <=> myo-Inositol + Orthophosphate (R01186, EC 3.1.3.25). Catalysed by myo-inositol-1(or 4)-monophosphatase: U128_01800.
  L-Glutamate 5-semialdehyde <=> L-Glutamate. L-Glutamate 5-semialdehyde + NAD+ + H2O <=> L-Glutamate + NADH + H+ (R00245, EC 1.2.1.88). Catalysed by RHH-type transcriptional regulator, proline utilization regulon repressor / proline dehydrogenase / delta 1-pyrroline-5-carboxylate dehydrogenase: U128_02250.
  sn-Glycerol 3-phosphate <=> 1-Acyl-sn-glycerol 3-phosphate. Acyl phosphate + sn-Glycerol 3-phosphate <=> 1-Acyl-sn-glycerol 3-phosphate + Orthophosphate (R12241, EC 2.3.1.275). Catalysed by acyl phosphate:glycerol-3-phosphate acyltransferase: U128_05075.
  Phosphatidylglycerophosphate <=> Phosphatidylglycerol. Phosphatidylglycerophosphate + H2O <=> Phosphatidylglycerol + Orthophosphate (R02029, EC 3.1.3.27). Catalysed by phosphatidylglycerophosphatase A: U128_01150.
  CDP-diacylglycerol + Phosphatidylglycerol <=> Cardiolipin. Phosphatidylglycerol + CDP-diacylglycerol <=> Cardiolipin + CMP (R02030, EC 2.7.8.41). Catalysed by cardiolipin synthase (CMP-forming): U128_04290.
  Glutathione <=> R-S-Glutathione. RX + Glutathione <=> Halide + R-S-Glutathione (R03522, EC 2.5.1.18). Catalysed by glutathione S-transferase: U128_01485.
  ITP <=> IDP. ATP + IDP <=> ADP + ITP (R00722, EC 2.7.4.6). Catalysed by nucleoside-diphosphate kinase: ndk.
  Acyl-[acyl-carrier protein] <=> trans-2,3-Dehydroacyl-[acyl-carrier protein]. Acyl-[acyl-carrier protein] + NADP+ <=> trans-2,3-Dehydroacyl-[acyl-carrier protein] + NADPH + H+ (R01404, EC 1.3.1.10). Catalysed by enoyl-[acyl-carrier protein] reductase I: U128_01635.
  Deoxycytidine <=> dCMP. dCMP + H2O <=> Deoxycytidine + Orthophosphate (R01664, EC 3.1.3.5). Catalysed by 5'/3'-nucleotidase: U128_01730.
  Pyridoxal <=> Pyridoxamine. Pyridoxamine + H2O + Oxygen <=> Pyridoxal + Ammonia + Hydrogen peroxide (R01710, EC 1.4.3.5). Catalysed by pyridoxamine 5'-phosphate oxidase: U128_01040.
  Pyridoxal <=> Pyridoxine. Pyridoxine + Oxygen <=> Pyridoxal + Hydrogen peroxide (R01711, EC 1.4.3.5). Catalysed by pyridoxamine 5'-phosphate oxidase: U128_01040.
  Nicotinamide-beta-riboside <=> Nicotinamide D-ribonucleotide. Nicotinamide D-ribonucleotide + H2O <=> Nicotinamide-beta-riboside + Orthophosphate (R02323, EC 3.1.3.5). Catalysed by 5'/3'-nucleotidase: U128_01730.
  Nicotinamide D-ribonucleotide <=> NAD+. ATP + Nicotinamide D-ribonucleotide <=> Diphosphate + NAD+ (R00137, EC 2.7.7.18). Catalysed by nicotinate-nucleotide adenylyltransferase: U128_01655.
  Nicotinamide D-ribonucleotide <=> Nicotinate D-ribonucleotide. Nicotinamide D-ribonucleotide + H2O <=> Nicotinate D-ribonucleotide + Ammonia (R02322, EC 3.5.1.42). Catalysed by nicotinamide-nucleotide amidase: U128_04970.
  Deoxyuridine <=> dUMP. dUMP + H2O <=> Deoxyuridine + Orthophosphate (R02102, EC 3.1.3.5). Catalysed by 5'/3'-nucleotidase: U128_01730.
  3-Oxoacyl-[acyl-carrier protein] <=> (3R)-3-Hydroxyacyl-[acyl-carrier protein]. (3R)-3-Hydroxyacyl-[acyl-carrier protein] + NADP+ <=> 3-Oxoacyl-[acyl-carrier protein] + NADPH + H+ (R02767, EC 1.1.1.100). Catalysed by 3-oxoacyl-[acyl-carrier protein] reductase: U128_02255.
  (3R)-3-Hydroxyacyl-[acyl-carrier protein] <=> trans-2,3-Dehydroacyl-[acyl-carrier protein]. (3R)-3-Hydroxyacyl-[acyl-carrier protein] <=> trans-2,3-Dehydroacyl-[acyl-carrier protein] + H2O (R10208, EC 4.2.1.59). Catalysed by 3-hydroxyacyl-[acyl-carrier-protein] dehydratase: U128_04280.
  UDP-N-acetylmuramoyl-L-alanine <=> UDP-N-acetylmuramoyl-L-alanyl-D-glutamate. ATP + UDP-N-acetylmuramoyl-L-alanine + D-Glutamate <=> ADP + Orthophosphate + UDP-N-acetylmuramoyl-L-alanyl-D-glutamate (R02783, EC 6.3.2.9). Catalysed by UDP-N-acetylmuramoylalanine--D-glutamate ligase: U128_00890.
  UDP-N-acetylmuramoyl-L-alanyl-gamma-D-glutamyl-L-lysine <=> UDPMurNAc(oyl-L-Ala-D-gamma-Glu-L-Lys-D-Ala-D-Ala). ATP + UDP-N-acetylmuramoyl-L-alanyl-gamma-D-glutamyl-L-lysine + D-Alanyl-D-alanine <=> ADP + Orthophosphate + UDPMurNAc(oyl-L-Ala-D-gamma-Glu-L-Lys-D-Ala-D-Ala) (R04573, EC 6.3.2.10). Catalysed by UDP-N-acetylmuramoyl-tripeptide--D-alanyl-D-alanine ligase: U128_03120.
  UDPMurNAc(oyl-L-Ala-D-gamma-Glu-L-Lys-D-Ala-D-Ala) <=> MurAc(oyl-L-Ala-D-gamma-Glu-L-Lys-D-Ala-D-Ala)-diphospho-undecaprenol. UDPMurNAc(oyl-L-Ala-D-gamma-Glu-L-Lys-D-Ala-D-Ala) + di-trans,poly-cis-Undecaprenyl phosphate <=> UMP + MurAc(oyl-L-Ala-D-gamma-Glu-L-Lys-D-Ala-D-Ala)-diphospho-undecaprenol (R05629, EC 2.7.8.13). Catalysed by phospho-N-acetylmuramoyl-pentapeptide-transferase: U128_04700.
  MurAc(oyl-L-Ala-D-gamma-Glu-L-Lys-D-Ala-D-Ala)-diphospho-undecaprenol <=> Undecaprenyl-diphospho-N-acetylmuramoyl-(N-acetylglucosamine)-L-alanyl-gamma-D-glutamyl-L-lysyl-D-alanyl-D-alanine. MurAc(oyl-L-Ala-D-gamma-Glu-L-Lys-D-Ala-D-Ala)-diphospho-undecaprenol + UDP-N-acetyl-alpha-D-glucosamine <=> Undecaprenyl-diphospho-N-acetylmuramoyl-(N-acetylglucosamine)-L-alanyl-gamma-D-glutamyl-L-lysyl-D-alanyl-D-alanine + UDP (R05662, EC 2.4.1.227). Catalysed by UDP-N-acetylglucosamine--N-acetylmuramyl-(pentapeptide) pyrophosphoryl-undecaprenol N-acetylglucosamine transferase: U128_01790.
  Pantetheine <=> Pantetheine 4'-phosphate. ATP + Pantetheine <=> ADP + Pantetheine 4'-phosphate (R02971, EC 2.7.1.33). Catalysed by type III pantothenate kinase: U128_01010.
  UDP-N-acetylmuramoyl-L-alanine <=> UDP-N-acetylmuramate. ATP + UDP-N-acetylmuramate + L-Alanine <=> ADP + Orthophosphate + UDP-N-acetylmuramoyl-L-alanine (R03193, EC 6.3.2.8). Catalysed by UDP-N-acetylmuramate--alanine ligase: U128_00055.
  3'-AMP <=> Adenosine. 3'-AMP + H2O <=> Adenosine + Orthophosphate (R01562, EC 3.1.3.6). Catalysed by 5'/3'-nucleotidase: U128_01730.
  3'-UMP <=> Uridine. 3'-UMP + H2O <=> Uridine + Orthophosphate (R01877, EC 3.1.3.6). Catalysed by 5'/3'-nucleotidase: U128_01730.
  Carbamate <=> Carbamoyl phosphate. ATP + Carbamate <=> ADP + Carbamoyl phosphate (R01395, EC 6.3.5.5). Catalysed by carbamoyl-phosphate synthase large subunit: U128_03695; carbamoyl-phosphate synthase small subunit: U128_03105.
  D-Allose 6-phosphate <=> D-Allulose 6-phosphate (R09030, EC 5.3.1.6). Catalysed by ribose 5-phosphate isomerase B: U128_02200.
  Glutaminyl-tRNA <=> L-Glutamyl-tRNA(Gln). Glutaminyl-tRNA + L-Glutamate + Orthophosphate + ADP <=> L-Glutamyl-tRNA(Gln) + L-Glutamine + ATP + H2O (R03905, EC 6.3.5.7). Catalysed by aspartyl-tRNA(Asn)/glutamyl-tRNA(Gln) amidotransferase subunit A: U128_02705; aspartyl-tRNA(Asn)/glutamyl-tRNA(Gln) amidotransferase subunit B: gatB (U128_01625); aspartyl-tRNA(Asn)/glutamyl-tRNA(Gln) amidotransferase subunit C: U128_04050.
  3'-CMP <=> Cytidine. 3'-CMP + H2O <=> Cytidine + Orthophosphate (R02370, EC 3.1.3.6). Catalysed by 5'/3'-nucleotidase: U128_01730.
  L-Selenocystathionine <=> Selenohomocysteine. L-Selenocystathionine + H2O <=> Selenohomocysteine + Ammonia + Pyruvate (R04941, EC 4.4.1.13). Catalysed by cysteine-S-conjugate beta-lyase: U128_01055.
  L-Selenomethionine <=> Selenomethionyl-tRNA(Met). ATP + L-Selenomethionine + tRNA(Met) <=> AMP + Diphosphate + Selenomethionyl-tRNA(Met) (R04773, EC 6.1.1.10). Catalysed by methionyl-tRNA synthetase: U128_03930.
  Guanosine 3'-phosphate <=> Guanosine. Guanosine 3'-phosphate + H2O <=> Guanosine + Orthophosphate (R02148, EC 3.1.3.6). Catalysed by 5'/3'-nucleotidase: U128_01730.
  (S)-2-Aminobutanoate <=> gamma-L-Glutamyl-L-2-aminobutyrate. ATP + L-Glutamate + (S)-2-Aminobutanoate <=> ADP + Orthophosphate + gamma-L-Glutamyl-L-2-aminobutyrate (R10993, EC 6.3.2.2). Catalysed by glutamate---cysteine ligase: U128_04620.
  gamma-L-Glutamyl-L-2-aminobutyrate <=> Ophthalmate. ATP + gamma-L-Glutamyl-L-2-aminobutyrate + Glycine <=> ADP + Orthophosphate + Ophthalmate (R10994, EC 6.3.2.3). Catalysed by glutathione synthase: U128_00740.
  Acyl-[acyl-carrier protein] <=> Acyl phosphate. Acyl-[acyl-carrier protein] + Orthophosphate <=> Acyl phosphate + Acyl-carrier protein (R12240, EC 2.3.1.274). Catalysed by phosphate acyltransferase: U128_03380.
  Acyl-[acyl-carrier protein] + Malonyl-[acyl-carrier protein] <=> 3-Oxoacyl-[acyl-carrier protein] + CO2 + Acyl-carrier protein (R02768, EC 2.3.1.179). Catalysed by 3-oxoacyl-[acyl-carrier-protein] synthase II: U128_01290.

Other genes on the map
  U128_03030: ubiquinol-cytochrome C reductase [K00411; EC 7.1.1.8]
  U128_03025: cytochrome B [K00412]
  U128_04325: F0F1 ATP synthase subunit A [K02108]
  U128_04345: hypothetical protein [K02109]
  U128_04350: hypothetical protein [K02109]
  U128_04340: F0F1 ATP synthase subunit C [K02110]
  U128_04580: F0F1 ATP synthase subunit alpha [K02111; EC 7.1.2.2, 7.2.2.1]
  U128_02565: F0F1 ATP synthase subunit beta [K02112; EC 7.1.2.2, 7.2.2.1]
  U128_04585: ATP synthase subunit delta [K02113]
  U128_02560: ATP synthase subunit epsilon [K02114]
  U128_02395: ATP synthase subunit gamma [K02115]
  U128_04175: cytochrome C oxidase assembly protein [K02258]
  U128_03950: cytochrome C oxidase subunit I [K02274; EC 7.1.1.9]
  U128_03945: cytochrome C oxidase subunit II [K02275; EC 7.1.1.9]
  U128_05085: cytochrome C oxidase subunit III [K02276; EC 7.1.1.9]
  U128_01600: penicillin-binding protein [K03587; EC 3.4.16.4]
  U128_04245: D-alanyl-D-alanine carboxypeptidase [K07258; EC 3.4.16.4]
  U128_00695: cytochrome C [K08738]

Modules complete in this genome
  Guanine ribonucleotide biosynthesis, IMP => GDP,GTP (M00050)
  NADH:quinone oxidoreductase, prokaryotes (M00144)
  Succinate dehydrogenase, prokaryotes (M00149)
  PRPP biosynthesis, ribose-5P => PRPP (M00005)
  Glutathione biosynthesis, glutamate => glutathione (M00118)
  Biotin biosynthesis, pimeloyl-ACP/CoA => biotin (M00123)
  Cytochrome c oxidase, prokaryotes (M00155)
  F-type ATPase, prokaryotes and chloroplasts (M00157)
  Fatty acid biosynthesis, elongation (M00083)
  Pyruvate oxidation, pyruvate => acetyl-CoA (M00307)
  Phosphatidylethanolamine (PE) biosynthesis, PA => PS => PE (M00093)
  CAM (Crassulacean acid metabolism), light (M00169)
  Lipoic acid biosynthesis, plants and bacteria, octanoyl-ACP => dihydrolipoyl-E2/H (M00881)
  Proline degradation, proline => glutamate (M00970)
  UDP-GlcNAc biosynthesis, prokaryotes, Fru-6P => UDP-GlcNAc (M00909)

Related pathways
  Glycolysis / Gluconeogenesis; Citrate cycle (TCA cycle); Pentose phosphate pathway; Fructose and mannose metabolism; Fatty acid biosynthesis; Mycolic acid biosynthesis; Ubiquinone and other terpenoid-quinone biosynthesis; Oxidative phosphorylation; Arginine biosynthesis; Purine metabolism; Pyrimidine metabolism; Alanine, aspartate and glutamate metabolism; Glycine, serine and threonine metabolism; Monobactam biosynthesis; Cysteine and methionine metabolism; Valine, leucine and isoleucine degradation; Valine, leucine and isoleucine biosynthesis; Lysine biosynthesis; Lysine degradation; Arginine and proline metabolism; beta-Alanine metabolism; Selenocompound metabolism; D-Amino acid metabolism; Glutathione metabolism; Amino sugar and nucleotide sugar metabolism; Peptidoglycan biosynthesis; Glycerolipid metabolism; Inositol phosphate metabolism; Glycerophospholipid metabolism; Pyruvate metabolism; Glyoxylate and dicarboxylate metabolism; Propanoate metabolism; One carbon pool by folate; Methane metabolism; Carbon fixation by Calvin cycle; Other carbon fixation pathways; Thiamine metabolism; Riboflavin metabolism; Vitamin B6 metabolism; Nicotinate and nicotinamide metabolism; Pantothenate and CoA biosynthesis; Biotin metabolism; Lipoic acid metabolism; Folate biosynthesis; Porphyrin metabolism; Terpenoid backbone biosynthesis; Nitrogen metabolism
